AGORA2 Enterococcus faecalis ATCC 27959: Urea cycle
Organism: Enterococcus faecalis ATCC 27959
6 reactions and 8 genes.

1. L-Glutamate 5-Semialdehyde Dehydratase (Spontaneous)
   L-Glutamate 5-semialdehyde => 1-Pyrroline-5-carboxylate + H2O + H+  (cytosol)
   Rhea 28237; KEGG R03314; MetaNetX MNXR99897

2. Glycine Amidinotransferase, Cytosolic, EC 2.1.4.1
   L-arginine + Glycine <=> guanidinoacetic acid + Ornithine  (cytosol)
   Genes: UOA_RS16310
   MetaNetX MNXR100312

3. ornithine carbamoyltransferase, EC 2.1.3.3
   Carbamoyl phosphate + Ornithine <=> L-citrulline + H+ + phosphate  (cytosol)
   Genes: 1158676.3.1848_21.peg or 1158676.3.2685_21.peg
   MetaNetX MNXR51003

4. L Citrulline N5 carbamoyldihydrolase
   L-citrulline + H2O + 2 H+ => CO2 + Ammonium + Ornithine  (cytosol)
   Genes: WP_002367364.1 or UOA_RS04225 or WP_002355428.1

5. Ornithine Decarboxylase, EC 4.1.1.17
   H+ + Ornithine => CO2 + Putrescine  (cytosol)
   Genes: WP_002357666.1 or UOA_RS08810
   Rhea 22967; KEGG R00670; MetaNetX MNXR102209

6. Spermidine Synthase, EC 2.5.1.16
   S-Adenosylmethioninamine + Putrescine => 5-Methylthioadenosine + H+ + Spermidine  (cytosol)
   KEGG R01920; MetaNetX MNXR95860